gluconeogenesis III in Bacteroides fragilis YCH46
Subsystem of Generated by homology with MetaCyc database (JunGeng/Microbiota-D3), a genome-scale metabolic model of Bacteroides fragilis YCH46. It holds 9 reactions and 11 genes.

1. 2,3-bisphosphoglycerate-dependent phosphoglycerate mutase (RXN-15513), EC 5.4.2.11
   2-phospho-D-glycerate <=> 3-phospho-D-glycerate  (system)
   Genes: YP_100530.1

2. phosphoglycerate kinase;3-phosphoglycerate kinase (PHOSGLYPHOS-RXN), EC 2.7.2.3
   ATP + 3-phospho-D-glycerate <=> ADP + 3-phospho-D-glyceroyl-phosphate  (system)
   Genes: YP_100547.1
   Rhea 14804; KEGG R01512

3. glyceraldehyde-3-phosphate dehydrogenase;NAD-dependent glyceraldehyde-3-phosphate dehydrogenase;NAD+-dependent glyceraldehyde-3-phosphate dehydrogenase;glyceraldehyde 3-phosphate dehydrogenase (GAPOXNPHOSPHN-RXN), EC 1.2.1.12
   D-glyceraldehyde 3-phosphate + NAD+ + phosphate <=> 3-phospho-D-glyceroyl-phosphate + NADH + H+  (system)
   Genes: YP_098251.1
   Rhea 10303; KEGG R01061

4. fructose-bisphosphate aldolase;fructose-1,6-bisphosphate aldolase;D-fructose-1,6-bisphosphate D-glyceraldehyde-3-phosphate-lyase (glycerone-phosphate-forming);fructose bisphosphate aldolase;D-fructose 1,6-bisphosphate aldolase (F16ALDOLASE-RXN), EC 4.1.2.13
   beta-D-fructose 1,6-bisphosphate <=> glycerone phosphate + D-glyceraldehyde 3-phosphate  (system)
   Genes: YP_100529.1
   Rhea 14732; KEGG R01068

5. triose phosphate isomerase;D-glyceraldehyde-3-phosphate aldose-ketose-isomerase;triosephosphate isomerase;triose-phosphate isomerase (TRIOSEPISOMERIZATION-RXN), EC 5.3.1.1
   D-glyceraldehyde 3-phosphate <=> glycerone phosphate  (system)
   Genes: YP_101232.1
   Rhea 18588; KEGG R01015

6. enolase;phosphoglycerate enolase;phosphopyruvate hydratase (2PGADEHYDRAT-RXN), EC 4.2.1.11
   2-phospho-D-glycerate <=> phosphoenolpyruvate + H2O  (system)
   Genes: YP_098472.1
   Rhea 10167; KEGG R00658

7. pyruvate carboxylase (PYRUVATE-CARBOXYLASE-RXN), EC 6.4.1.1
   ATP + hydrogencarbonate + pyruvate => ADP + oxaloacetate + H+ + phosphate  (system)
   Genes: YP_098894.1 or YP_099174.1 or YP_100220.1
   Rhea 20845; KEGG R00344

8. malate dehydrogenase;malate dehydrogenase (NAD-linked);malate dehydrogenase (NAD) (MALATE-DEH-RXN), EC 1.1.1.37
   (S)-malate + NAD+ <=> NADH + oxaloacetate + H+  (system)
   Genes: YP_101254.1
   Rhea 21435; KEGG R00342

9. phosphohexose isomerase;phosphoglucose isomerase;glucose-6-phosphate isomerase;Glucose-6-phosphate isomerase;glucose 6-phosphate isomerase (PGLUCISOM-RXN), EC 5.3.1.9
   D-glucose-6-phosphate <=> beta-D-fructofuranose 6-phosphate  (system)
   Genes: YP_101088.1
   Rhea 11819; KEGG R00771